Transport in Homo sapiens (part 56 of 100)
Subsystem of EC_HMR (SysBioChalmers/EnzymeConstrained_humanModels), a genome-scale metabolic model of Homo sapiens. It holds 22879 reactions.
The model file names no subsystems; reactions are grouped by the subsystem or pathway that their identifiers have in BiGG, VMH, KEGG or MetaCyc, so a group may be only a fragment of its pathway.

- pmet_HMR_7222 [Golgi apparatus] + 0.000534188 prot_Q9Y663 [peroxisome] → heparan sulfate proteoglycan [Golgi apparatus] + PAP [Golgi apparatus]. (No3), no gene assigned.
- 0.000534188 prot_Q96QI5 [peroxisome] + pmet_HMR_7222 [Golgi apparatus] → heparan sulfate proteoglycan [Golgi apparatus] + PAP [Golgi apparatus]. (No4), no gene assigned.
- 0.000534188 prot_Q9Y661 [peroxisome] + pmet_HMR_7222 [Golgi apparatus] → heparan sulfate proteoglycan [Golgi apparatus] + PAP [Golgi apparatus]. (No5), no gene assigned.
- pmet_HMR_7491 [Golgi apparatus] + 19.6078 prot_Q9NRB3 [peroxisome] → chondroitin sulfate A (GalNAc4S-GlcA), B (IdoA2S-GalNAc4S), and E (GalNAc4,6diS-GlcA), precursor 1 [Golgi apparatus] + 2 PAP [Golgi apparatus]. (No1), no gene assigned.
- chondroitin sulfate A (GalNAc4S-GlcA), B (IdoA2S-GalNAc4S), and E (GalNAc4,6diS-GlcA), precursor 1 [Golgi apparatus] + 2 PAPS [Golgi apparatus] + 403.063 prot_Q9NS84 [peroxisome] → chondroitin sulfate E (GalNAc4,6diS-GlcA), precursor 2 [Golgi apparatus] + 2 PAP [Golgi apparatus]. (No1), no gene assigned.
- pmet_HMR_7491 [Golgi apparatus] + 0.000534188 prot_Q8NCH0 [peroxisome] → chondroitin sulfate A (GalNAc4S-GlcA), B (IdoA2S-GalNAc4S), and E (GalNAc4,6diS-GlcA), precursor 1 [Golgi apparatus] + 2 PAP [Golgi apparatus]. (No2), no gene assigned.
- pmet_HMR_7491 [Golgi apparatus] + 19.6078 prot_Q9NPF2 [peroxisome] → chondroitin sulfate A (GalNAc4S-GlcA), B (IdoA2S-GalNAc4S), and E (GalNAc4,6diS-GlcA), precursor 1 [Golgi apparatus] + 2 PAP [Golgi apparatus]. (No3), no gene assigned.
- pmet_HMR_7491 [Golgi apparatus] + 19.6078 prot_Q8NET6 [peroxisome] → chondroitin sulfate A (GalNAc4S-GlcA), B (IdoA2S-GalNAc4S), and E (GalNAc4,6diS-GlcA), precursor 1 [Golgi apparatus] + 2 PAP [Golgi apparatus]. (No4), no gene assigned.
- pmet_HMR_7493 [Golgi apparatus] + 5038.29 prot_Q9P2E5 [peroxisome] → chondroitin sulfate E (GalNAc4,6diS-GlcA), precursor 3 [Golgi apparatus] + UDP [Golgi apparatus]. (No1), no gene assigned.
- pmet_HMR_7493 [Golgi apparatus] + 5038.29 prot_Q8IZ52 [peroxisome] → chondroitin sulfate E (GalNAc4,6diS-GlcA), precursor 3 [Golgi apparatus] + UDP [Golgi apparatus]. (No2), no gene assigned.
- pmet_HMR_7493 [Golgi apparatus] + 5038.29 prot_Q86X52 [peroxisome] → chondroitin sulfate E (GalNAc4,6diS-GlcA), precursor 3 [Golgi apparatus] + UDP [Golgi apparatus]. (No3), no gene assigned.
- 5038.29 prot_Q8IZ52 [peroxisome] + pmet_HMR_7494 [Golgi apparatus] → chondroitin sulfate E (GalNAc4,6diS-GlcA), precursor 4 [Golgi apparatus] + UDP [Golgi apparatus]. (No1), no gene assigned.
- 5038.29 prot_Q86X52 [peroxisome] + pmet_HMR_7494 [Golgi apparatus] → chondroitin sulfate E (GalNAc4,6diS-GlcA), precursor 4 [Golgi apparatus] + UDP [Golgi apparatus]. (No2), no gene assigned.
- 5.08751e-08 prot_Q8TDX6 [peroxisome] + pmet_HMR_7494 [Golgi apparatus] → chondroitin sulfate E (GalNAc4,6diS-GlcA), precursor 4 [Golgi apparatus] + UDP [Golgi apparatus]. (No3), no gene assigned.
- 5.08751e-08 prot_Q8N6G5 [peroxisome] + pmet_HMR_7494 [Golgi apparatus] → chondroitin sulfate E (GalNAc4,6diS-GlcA), precursor 4 [Golgi apparatus] + UDP [Golgi apparatus]. (No4), no gene assigned.
- 5038.29 prot_Q9P2E5 [peroxisome] + pmet_HMR_7494 [Golgi apparatus] → chondroitin sulfate E (GalNAc4,6diS-GlcA), precursor 4 [Golgi apparatus] + UDP [Golgi apparatus]. (No5), no gene assigned.
- 5038.29 prot_Q9P2E5 [peroxisome] + pmet_HMR_7495 [Golgi apparatus] → chondroitin sulfate A (GalNAc4S-GlcA) and B (IdoA2S-GalNAc4S), precursor 2 [Golgi apparatus] + UDP [Golgi apparatus]. (No1), no gene assigned.
- 5038.29 prot_Q8IZ52 [peroxisome] + pmet_HMR_7495 [Golgi apparatus] → chondroitin sulfate A (GalNAc4S-GlcA) and B (IdoA2S-GalNAc4S), precursor 2 [Golgi apparatus] + UDP [Golgi apparatus]. (No2), no gene assigned.
- 5038.29 prot_Q86X52 [peroxisome] + pmet_HMR_7495 [Golgi apparatus] → chondroitin sulfate A (GalNAc4S-GlcA) and B (IdoA2S-GalNAc4S), precursor 2 [Golgi apparatus] + UDP [Golgi apparatus]. (No3), no gene assigned.
- 5038.29 prot_Q8IZ52 [peroxisome] + pmet_HMR_7496 [Golgi apparatus] → chondroitin sulfate A (GalNAc4S-GlcA) and B (IdoA2S-GalNAc4S), precursor 3 [Golgi apparatus] + UDP [Golgi apparatus]. (No1), no gene assigned.
- 5038.29 prot_Q86X52 [peroxisome] + pmet_HMR_7496 [Golgi apparatus] → chondroitin sulfate A (GalNAc4S-GlcA) and B (IdoA2S-GalNAc4S), precursor 3 [Golgi apparatus] + UDP [Golgi apparatus]. (No2), no gene assigned.
- 5.08751e-08 prot_Q8TDX6 [peroxisome] + pmet_HMR_7496 [Golgi apparatus] → chondroitin sulfate A (GalNAc4S-GlcA) and B (IdoA2S-GalNAc4S), precursor 3 [Golgi apparatus] + UDP [Golgi apparatus]. (No3), no gene assigned.
- 5.08751e-08 prot_Q8N6G5 [peroxisome] + pmet_HMR_7496 [Golgi apparatus] → chondroitin sulfate A (GalNAc4S-GlcA) and B (IdoA2S-GalNAc4S), precursor 3 [Golgi apparatus] + UDP [Golgi apparatus]. (No4), no gene assigned.
- 5038.29 prot_Q9P2E5 [peroxisome] + pmet_HMR_7496 [Golgi apparatus] → chondroitin sulfate A (GalNAc4S-GlcA) and B (IdoA2S-GalNAc4S), precursor 3 [Golgi apparatus] + UDP [Golgi apparatus]. (No5), no gene assigned.
- 19.6078 prot_Q9NRB3 [peroxisome] + pmet_HMR_7498 [Golgi apparatus] → chondroitin sulfate A (GalNAc4S-GlcA) proteoglycan [Golgi apparatus] + PAP [Golgi apparatus]. (No1), no gene assigned.
- 0.000534188 prot_Q8NCH0 [peroxisome] + pmet_HMR_7498 [Golgi apparatus] → chondroitin sulfate A (GalNAc4S-GlcA) proteoglycan [Golgi apparatus] + PAP [Golgi apparatus]. (No2), no gene assigned.
- 19.6078 prot_Q9NPF2 [peroxisome] + pmet_HMR_7498 [Golgi apparatus] → chondroitin sulfate A (GalNAc4S-GlcA) proteoglycan [Golgi apparatus] + PAP [Golgi apparatus]. (No3), no gene assigned.
- 19.6078 prot_Q8NET6 [peroxisome] + pmet_HMR_7498 [Golgi apparatus] → chondroitin sulfate A (GalNAc4S-GlcA) proteoglycan [Golgi apparatus] + PAP [Golgi apparatus]. (No4), no gene assigned.
- 19.6078 prot_Q9NRB3 [peroxisome] + pmet_HMR_7509 [Golgi apparatus] → chondroitin sulfate B (IdoA2S-GalNAc4s), precursor 5 [Golgi apparatus] + PAP [Golgi apparatus]. (No1), no gene assigned.
- 0.000534188 prot_Q8NCH0 [peroxisome] + pmet_HMR_7509 [Golgi apparatus] → chondroitin sulfate B (IdoA2S-GalNAc4s), precursor 5 [Golgi apparatus] + PAP [Golgi apparatus]. (No2), no gene assigned.
- 19.6078 prot_Q9NPF2 [peroxisome] + pmet_HMR_7509 [Golgi apparatus] → chondroitin sulfate B (IdoA2S-GalNAc4s), precursor 5 [Golgi apparatus] + PAP [Golgi apparatus]. (No3), no gene assigned.
- 19.6078 prot_Q8NET6 [peroxisome] + pmet_HMR_7509 [Golgi apparatus] → chondroitin sulfate B (IdoA2S-GalNAc4s), precursor 5 [Golgi apparatus] + PAP [Golgi apparatus]. (No4), no gene assigned.
- pmet_HMR_7510 [Golgi apparatus] + 2.31481e-08 prot_Q9UL01 [peroxisome] → chondroitin sulfate B - dermatan sulfate (IdoA2S-GalNAc4S) proteoglycan [Golgi apparatus] + PAP [Golgi apparatus]. (No1), no gene assigned.
- 0.000534188 prot_Q9Y2C2 [peroxisome] + pmet_HMR_7510 [Golgi apparatus] → chondroitin sulfate B - dermatan sulfate (IdoA2S-GalNAc4S) proteoglycan [Golgi apparatus] + PAP [Golgi apparatus]. (No2), no gene assigned.
- pmet_HMR_7519 [Golgi apparatus] + 403.063 prot_Q7LGC8 [peroxisome] → chondroitin sulfate C (GalNAc6S-GlcA) and D (GlcNAc6S-GlcA2S), precursor 1 [Golgi apparatus] + 2 PAP [Golgi apparatus]. (No1), no gene assigned.
- chondroitin sulfate C (GalNAc6S-GlcA) and D (GlcNAc6S-GlcA2S), precursor 1 [Golgi apparatus] + PAPS [Golgi apparatus] + 0.000534188 prot_Q9Y2C2 [peroxisome] → chondroitin sulfate D (GlcNAc6S-GlcA2S) precursor 2 [Golgi apparatus] + PAP [Golgi apparatus]. (No1), no gene assigned.
- 403.063 prot_Q9NS84 [peroxisome] + pmet_HMR_7519 [Golgi apparatus] → chondroitin sulfate C (GalNAc6S-GlcA) and D (GlcNAc6S-GlcA2S), precursor 1 [Golgi apparatus] + 2 PAP [Golgi apparatus]. (No2), no gene assigned.
- pmet_HMR_7519 [Golgi apparatus] + 0.0916053 prot_Q7LFX5 [peroxisome] → chondroitin sulfate C (GalNAc6S-GlcA) and D (GlcNAc6S-GlcA2S), precursor 1 [Golgi apparatus] + 2 PAP [Golgi apparatus]. (No3), no gene assigned.
- 5038.29 prot_Q9P2E5 [peroxisome] + pmet_HMR_7520 [Golgi apparatus] → chondroitin sulfate C (GalNAc6S-GlcA), precursor 2 [Golgi apparatus] + UDP [Golgi apparatus]. (No1), no gene assigned.
- 5038.29 prot_Q8IZ52 [peroxisome] + pmet_HMR_7520 [Golgi apparatus] → chondroitin sulfate C (GalNAc6S-GlcA), precursor 2 [Golgi apparatus] + UDP [Golgi apparatus]. (No2), no gene assigned.
- 5038.29 prot_Q86X52 [peroxisome] + pmet_HMR_7520 [Golgi apparatus] → chondroitin sulfate C (GalNAc6S-GlcA), precursor 2 [Golgi apparatus] + UDP [Golgi apparatus]. (No3), no gene assigned.
- 5038.29 prot_Q8IZ52 [peroxisome] + pmet_HMR_7521 [Golgi apparatus] → chondroitin sulfate C (GalNAc6S-GlcA), precursor 3 [Golgi apparatus] + UDP [Golgi apparatus]. (No1), no gene assigned.
- 5038.29 prot_Q86X52 [peroxisome] + pmet_HMR_7521 [Golgi apparatus] → chondroitin sulfate C (GalNAc6S-GlcA), precursor 3 [Golgi apparatus] + UDP [Golgi apparatus]. (No2), no gene assigned.
- 5.08751e-08 prot_Q8TDX6 [peroxisome] + pmet_HMR_7521 [Golgi apparatus] → chondroitin sulfate C (GalNAc6S-GlcA), precursor 3 [Golgi apparatus] + UDP [Golgi apparatus]. (No3), no gene assigned.
- 5.08751e-08 prot_Q8N6G5 [peroxisome] + pmet_HMR_7521 [Golgi apparatus] → chondroitin sulfate C (GalNAc6S-GlcA), precursor 3 [Golgi apparatus] + UDP [Golgi apparatus]. (No4), no gene assigned.
- 5038.29 prot_Q9P2E5 [peroxisome] + pmet_HMR_7521 [Golgi apparatus] → chondroitin sulfate C (GalNAc6S-GlcA), precursor 3 [Golgi apparatus] + UDP [Golgi apparatus]. (No5), no gene assigned.
- 403.063 prot_Q7LGC8 [peroxisome] + pmet_HMR_7522 [Golgi apparatus] → chondroitin sulfate C (GalNAc6S-GlcA) proteoglycan [Golgi apparatus] + PAP [Golgi apparatus]. (No1), no gene assigned.
- 403.063 prot_Q9NS84 [peroxisome] + pmet_HMR_7522 [Golgi apparatus] → chondroitin sulfate C (GalNAc6S-GlcA) proteoglycan [Golgi apparatus] + PAP [Golgi apparatus]. (No2), no gene assigned.
- 0.0916053 prot_Q7LFX5 [peroxisome] + pmet_HMR_7522 [Golgi apparatus] → chondroitin sulfate C (GalNAc6S-GlcA) proteoglycan [Golgi apparatus] + PAP [Golgi apparatus]. (No3), no gene assigned.
- 5038.29 prot_Q9P2E5 [peroxisome] + pmet_HMR_7535 [Golgi apparatus] → chondroitin sulfate D (GlcNAc6S-GlcA2S), precursor 3 [Golgi apparatus] + UDP [Golgi apparatus]. (No1), no gene assigned.
- 5038.29 prot_Q8IZ52 [peroxisome] + pmet_HMR_7535 [Golgi apparatus] → chondroitin sulfate D (GlcNAc6S-GlcA2S), precursor 3 [Golgi apparatus] + UDP [Golgi apparatus]. (No2), no gene assigned.
- 5038.29 prot_Q86X52 [peroxisome] + pmet_HMR_7535 [Golgi apparatus] → chondroitin sulfate D (GlcNAc6S-GlcA2S), precursor 3 [Golgi apparatus] + UDP [Golgi apparatus]. (No3), no gene assigned.
- 5038.29 prot_Q8IZ52 [peroxisome] + pmet_HMR_7536 [Golgi apparatus] → chondroitin sulfate D (GlcNAc6S-GlcA2S), precursor 4 [Golgi apparatus] + UDP [Golgi apparatus]. (No1), no gene assigned.
- 5038.29 prot_Q86X52 [peroxisome] + pmet_HMR_7536 [Golgi apparatus] → chondroitin sulfate D (GlcNAc6S-GlcA2S), precursor 4 [Golgi apparatus] + UDP [Golgi apparatus]. (No2), no gene assigned.
- 5.08751e-08 prot_Q8TDX6 [peroxisome] + pmet_HMR_7536 [Golgi apparatus] → chondroitin sulfate D (GlcNAc6S-GlcA2S), precursor 4 [Golgi apparatus] + UDP [Golgi apparatus]. (No3), no gene assigned.
- 5.08751e-08 prot_Q8N6G5 [peroxisome] + pmet_HMR_7536 [Golgi apparatus] → chondroitin sulfate D (GlcNAc6S-GlcA2S), precursor 4 [Golgi apparatus] + UDP [Golgi apparatus]. (No4), no gene assigned.
- 5038.29 prot_Q9P2E5 [peroxisome] + pmet_HMR_7536 [Golgi apparatus] → chondroitin sulfate D (GlcNAc6S-GlcA2S), precursor 4 [Golgi apparatus] + UDP [Golgi apparatus]. (No5), no gene assigned.
- 403.063 prot_Q7LGC8 [peroxisome] + pmet_HMR_7537 [Golgi apparatus] → chondroitin sulfate D (GlcNAc6S-GlcA2S), precursor 5 [Golgi apparatus] + PAP [Golgi apparatus]. (No1), no gene assigned.
- chondroitin sulfate D (GlcNAc6S-GlcA2S), precursor 5 [Golgi apparatus] + PAPS [Golgi apparatus] + 0.000534188 prot_Q9Y2C2 [peroxisome] → chondroitin sulfate D (GlcNAc6S-GlcA2S) proteoglycan [Golgi apparatus] + PAP [Golgi apparatus]. (No1), no gene assigned.
- 403.063 prot_Q9NS84 [peroxisome] + pmet_HMR_7537 [Golgi apparatus] → chondroitin sulfate D (GlcNAc6S-GlcA2S), precursor 5 [Golgi apparatus] + PAP [Golgi apparatus]. (No2), no gene assigned.
- 0.0916053 prot_Q7LFX5 [peroxisome] + pmet_HMR_7537 [Golgi apparatus] → chondroitin sulfate D (GlcNAc6S-GlcA2S), precursor 5 [Golgi apparatus] + PAP [Golgi apparatus]. (No3), no gene assigned.
- 19.6078 prot_Q9NRB3 [peroxisome] + pmet_HMR_7551 [Golgi apparatus] → chondroitin sulfate E (GalNAc4,6diS-GlcA), precursor 5a [Golgi apparatus] + PAP [Golgi apparatus]. (No1), no gene assigned.
- chondroitin sulfate E (GalNAc4,6diS-GlcA), precursor 5a [Golgi apparatus] + PAPS [Golgi apparatus] + 403.063 prot_Q9NS84 [peroxisome] → chondroitin sulfate E (GalNAc4,6diS-GlcA) proteoglycan [Golgi apparatus] + PAP [Golgi apparatus]. (No1), no gene assigned.
- 0.000534188 prot_Q8NCH0 [peroxisome] + pmet_HMR_7551 [Golgi apparatus] → chondroitin sulfate E (GalNAc4,6diS-GlcA), precursor 5a [Golgi apparatus] + PAP [Golgi apparatus]. (No2), no gene assigned.
- 19.6078 prot_Q9NPF2 [peroxisome] + pmet_HMR_7551 [Golgi apparatus] → chondroitin sulfate E (GalNAc4,6diS-GlcA), precursor 5a [Golgi apparatus] + PAP [Golgi apparatus]. (No3), no gene assigned.
- 19.6078 prot_Q8NET6 [peroxisome] + pmet_HMR_7551 [Golgi apparatus] → chondroitin sulfate E (GalNAc4,6diS-GlcA), precursor 5a [Golgi apparatus] + PAP [Golgi apparatus]. (No4), no gene assigned.
- 403.063 prot_Q7LGC8 [peroxisome] + pmet_HMR_7552 [Golgi apparatus] → chondroitin sulfate E (GalNAc4,6diS-GlcA), precursor 5b [Golgi apparatus] + PAP [Golgi apparatus]. (No1), no gene assigned.
- 403.063 prot_Q9NS84 [peroxisome] + pmet_HMR_7552 [Golgi apparatus] → chondroitin sulfate E (GalNAc4,6diS-GlcA), precursor 5b [Golgi apparatus] + PAP [Golgi apparatus]. (No2), no gene assigned.
- 0.0916053 prot_Q7LFX5 [peroxisome] + pmet_HMR_7552 [Golgi apparatus] → chondroitin sulfate E (GalNAc4,6diS-GlcA), precursor 5b [Golgi apparatus] + PAP [Golgi apparatus]. (No3), no gene assigned.
- chondroitin sulfate A (GalNAc4S-GlcA), free chain [lysosome] + H2O [lysosome] + 2.16004e-06 prot_P15848 [peroxisome] → chondroitin sulfate A (GalNAc4S-GlcA), degradation product 1 [lysosome] + sulfate [lysosome]. (No1), no gene assigned.
- 6.29786e-07 prot_P07686 [peroxisome] + pmet_HMR_7503 [lysosome] → chondroitin sulfate A (GalNAc4S-GlcA), degradation product 2 [lysosome] + N-acetylgalactosamine [lysosome] + sulfate [lysosome]. (No1), no gene assigned.
- pmet_HMR_7503 [lysosome] + 3.29569e-06 prot_Q12891 [peroxisome] → chondroitin sulfate A (GalNAc4S-GlcA), degradation product 2 [lysosome] + N-acetylgalactosamine [lysosome] + sulfate [lysosome]. (No2), no gene assigned.
- pmet_HMR_7503 [lysosome] + 3.29569e-06 prot_Q2M3T9 [peroxisome] → chondroitin sulfate A (GalNAc4S-GlcA), degradation product 2 [lysosome] + N-acetylgalactosamine [lysosome] + sulfate [lysosome]. (No3), no gene assigned.
- pmet_HMR_7503 [lysosome] + 3.29569e-06 prot_P38567 [peroxisome] → chondroitin sulfate A (GalNAc4S-GlcA), degradation product 2 [lysosome] + N-acetylgalactosamine [lysosome] + sulfate [lysosome]. (No4), no gene assigned.
- pmet_HMR_7503 [lysosome] + 3.29569e-06 prot_Q12794 [peroxisome] → chondroitin sulfate A (GalNAc4S-GlcA), degradation product 2 [lysosome] + N-acetylgalactosamine [lysosome] + sulfate [lysosome]. (No5), no gene assigned.
- 6.29786e-07 prot_Q8WVB3 [peroxisome] + pmet_HMR_7503 [lysosome] → chondroitin sulfate A (GalNAc4S-GlcA), degradation product 2 [lysosome] + N-acetylgalactosamine [lysosome] + sulfate [lysosome]. (No6), no gene assigned.
- 6.29786e-07 prot_P06865 [peroxisome] + pmet_HMR_7503 [lysosome] → chondroitin sulfate A (GalNAc4S-GlcA), degradation product 2 [lysosome] + N-acetylgalactosamine [lysosome] + sulfate [lysosome]. (No7), no gene assigned.
- 6.29786e-07 prot_P07686 [peroxisome] + pmet_HMR_7504 [lysosome] → chondroitin sulfate A (GalNAc4S-GlcA), degradation product 2 [lysosome] + N-acetylgalactosamine [lysosome]. (No1), no gene assigned.
- 6.29786e-07 prot_Q8WVB3 [peroxisome] + pmet_HMR_7504 [lysosome] → chondroitin sulfate A (GalNAc4S-GlcA), degradation product 2 [lysosome] + N-acetylgalactosamine [lysosome]. (No2), no gene assigned.
- 6.29786e-07 prot_P06865 [peroxisome] + pmet_HMR_7504 [lysosome] → chondroitin sulfate A (GalNAc4S-GlcA), degradation product 2 [lysosome] + N-acetylgalactosamine [lysosome]. (No3), no gene assigned.
- pmet_HMR_7505 [lysosome] + 1.00644e-06 prot_Q9UEF7 [peroxisome] → chondroitin sulfate A (GalNAc4S-GlcA), degradation product 3 [lysosome] + glucuronate [lysosome]. (No1), no gene assigned.
- chondroitin sulfate A (GalNAc4S-GlcA), degradation product 3 [lysosome] + H2O [lysosome] + 2.16004e-06 prot_P15848 [peroxisome] → chondroitin sulfate A (GalNAc4S-GlcA), degradation product 4 [lysosome] + sulfate [lysosome]. (No1), no gene assigned.
- pmet_HMR_7505 [lysosome] + 1.00644e-06 prot_P08236 [peroxisome] → chondroitin sulfate A (GalNAc4S-GlcA), degradation product 3 [lysosome] + glucuronate [lysosome]. (No2), no gene assigned.
- 6.29786e-07 prot_P07686 [peroxisome] + pmet_HMR_7507 [lysosome] → chondroitin sulfate A (GalNAc4S-GlcA), degradation product 5 [lysosome] + N-acetylgalactosamine [lysosome]. (No1), no gene assigned.
- 3.29569e-06 prot_Q12891 [peroxisome] + pmet_HMR_7507 [lysosome] → chondroitin sulfate A (GalNAc4S-GlcA), degradation product 5 [lysosome] + N-acetylgalactosamine [lysosome]. (No2), no gene assigned.
- 3.29569e-06 prot_Q2M3T9 [peroxisome] + pmet_HMR_7507 [lysosome] → chondroitin sulfate A (GalNAc4S-GlcA), degradation product 5 [lysosome] + N-acetylgalactosamine [lysosome]. (No3), no gene assigned.
- 3.29569e-06 prot_P38567 [peroxisome] + pmet_HMR_7507 [lysosome] → chondroitin sulfate A (GalNAc4S-GlcA), degradation product 5 [lysosome] + N-acetylgalactosamine [lysosome]. (No4), no gene assigned.
- 3.29569e-06 prot_Q12794 [peroxisome] + pmet_HMR_7507 [lysosome] → chondroitin sulfate A (GalNAc4S-GlcA), degradation product 5 [lysosome] + N-acetylgalactosamine [lysosome]. (No5), no gene assigned.
- 6.29786e-07 prot_Q8WVB3 [peroxisome] + pmet_HMR_7507 [lysosome] → chondroitin sulfate A (GalNAc4S-GlcA), degradation product 5 [lysosome] + N-acetylgalactosamine [lysosome]. (No6), no gene assigned.
- 6.29786e-07 prot_P06865 [peroxisome] + pmet_HMR_7507 [lysosome] → chondroitin sulfate A (GalNAc4S-GlcA), degradation product 5 [lysosome] + N-acetylgalactosamine [lysosome]. (No7), no gene assigned.
- chondroitin sulfate B - dermatan sulfate (IdoA2S-GalNAc4S), free chain [lysosome] + H2O [lysosome] + 2.16004e-06 prot_P15848 [peroxisome] → chondroitin sulfate B - dermatan sulfate (IdoA2S-GalNAc4S), degradation product 1 [lysosome] + sulfate [lysosome]. (No1), no gene assigned.
- 6.29786e-07 prot_P07686 [peroxisome] + pmet_HMR_7515 [lysosome] → chondroitin sulfate B - dermatan sulfate (IdoA2S-GalNAc4S), degradation product 2 [lysosome] + N-acetylgalactosamine [lysosome] + sulfate [lysosome]. (No1), no gene assigned.
- chondroitin sulfate B - dermatan sulfate (IdoA2S-GalNAc4S), degradation product 2 [lysosome] + H2O [lysosome] + 2.58374e-06 prot_P22304 [peroxisome] → chondroitin sulfate B - dermatan sulfate (IdoA2S-GalNAc4S), degradation product 3 [lysosome] + sulfate [lysosome]. (No1), no gene assigned.
- chondroitin sulfate B - dermatan sulfate (IdoA2S-GalNAc4S), degradation product 3 [lysosome] + H2O [lysosome] + 0.000334672 prot_P35475 [peroxisome] → chondroitin sulfate A (GalNAc4S-GlcA), degradation product 3 [lysosome] + L-iduronic acid [lysosome]. (No1), no gene assigned.
- 3.29569e-06 prot_Q12891 [peroxisome] + pmet_HMR_7515 [lysosome] → chondroitin sulfate B - dermatan sulfate (IdoA2S-GalNAc4S), degradation product 2 [lysosome] + N-acetylgalactosamine [lysosome] + sulfate [lysosome]. (No2), no gene assigned.
- 3.29569e-06 prot_Q2M3T9 [peroxisome] + pmet_HMR_7515 [lysosome] → chondroitin sulfate B - dermatan sulfate (IdoA2S-GalNAc4S), degradation product 2 [lysosome] + N-acetylgalactosamine [lysosome] + sulfate [lysosome]. (No3), no gene assigned.
- 3.29569e-06 prot_P38567 [peroxisome] + pmet_HMR_7515 [lysosome] → chondroitin sulfate B - dermatan sulfate (IdoA2S-GalNAc4S), degradation product 2 [lysosome] + N-acetylgalactosamine [lysosome] + sulfate [lysosome]. (No4), no gene assigned.
- 3.29569e-06 prot_Q12794 [peroxisome] + pmet_HMR_7515 [lysosome] → chondroitin sulfate B - dermatan sulfate (IdoA2S-GalNAc4S), degradation product 2 [lysosome] + N-acetylgalactosamine [lysosome] + sulfate [lysosome]. (No5), no gene assigned.
- 6.29786e-07 prot_Q8WVB3 [peroxisome] + pmet_HMR_7515 [lysosome] → chondroitin sulfate B - dermatan sulfate (IdoA2S-GalNAc4S), degradation product 2 [lysosome] + N-acetylgalactosamine [lysosome] + sulfate [lysosome]. (No6), no gene assigned.
- 6.29786e-07 prot_P06865 [peroxisome] + pmet_HMR_7515 [lysosome] → chondroitin sulfate B - dermatan sulfate (IdoA2S-GalNAc4S), degradation product 2 [lysosome] + N-acetylgalactosamine [lysosome] + sulfate [lysosome]. (No7), no gene assigned.
- 6.29786e-07 prot_P07686 [peroxisome] + pmet_HMR_7516 [lysosome] → chondroitin sulfate B - dermatan sulfate (IdoA2S-GalNAc4S), degradation product 2 [lysosome] + N-acetylgalactosamine [lysosome]. (No1), no gene assigned.
- 6.29786e-07 prot_Q8WVB3 [peroxisome] + pmet_HMR_7516 [lysosome] → chondroitin sulfate B - dermatan sulfate (IdoA2S-GalNAc4S), degradation product 2 [lysosome] + N-acetylgalactosamine [lysosome]. (No2), no gene assigned.
- 6.29786e-07 prot_P06865 [peroxisome] + pmet_HMR_7516 [lysosome] → chondroitin sulfate B - dermatan sulfate (IdoA2S-GalNAc4S), degradation product 2 [lysosome] + N-acetylgalactosamine [lysosome]. (No3), no gene assigned.
- 1.56318e-07 prot_P10619 [peroxisome] + pmet_HMR_7526 [lysosome] → chondroitin sulfate C (GalNAc6S-GlcA), degradation product 1 [lysosome] + sulfate [lysosome]. (No1), no gene assigned.
- 7.51984e-05 prot_P34059 [peroxisome] + pmet_HMR_7526 [lysosome] → chondroitin sulfate C (GalNAc6S-GlcA), degradation product 1 [lysosome] + sulfate [lysosome]. (No2), no gene assigned.
- 8.76225e-06 prot_P16278 [peroxisome] + pmet_HMR_7526 [lysosome] → chondroitin sulfate C (GalNAc6S-GlcA), degradation product 1 [lysosome] + sulfate [lysosome]. (No3), no gene assigned.
- 1.20773e-05 prot_Q99519 [peroxisome] + pmet_HMR_7526 [lysosome] → chondroitin sulfate C (GalNAc6S-GlcA), degradation product 1 [lysosome] + sulfate [lysosome]. (No4), no gene assigned.
- 6.29786e-07 prot_P07686 [peroxisome] + pmet_HMR_7527 [lysosome] → chondroitin sulfate C (GalNAc6S-GlcA), degradation product 2 [lysosome] + N-acetylgalactosamine [lysosome] + sulfate [lysosome]. (No1), no gene assigned.
- 6.29786e-07 prot_Q8WVB3 [peroxisome] + pmet_HMR_7527 [lysosome] → chondroitin sulfate C (GalNAc6S-GlcA), degradation product 2 [lysosome] + N-acetylgalactosamine [lysosome] + sulfate [lysosome]. (No2), no gene assigned.
- 6.29786e-07 prot_P06865 [peroxisome] + pmet_HMR_7527 [lysosome] → chondroitin sulfate C (GalNAc6S-GlcA), degradation product 2 [lysosome] + N-acetylgalactosamine [lysosome] + sulfate [lysosome]. (No3), no gene assigned.
- 6.29786e-07 prot_P07686 [peroxisome] + pmet_HMR_7528 [lysosome] → chondroitin sulfate C (GalNAc6S-GlcA), degradation product 2 [lysosome] + N-acetylgalactosamine [lysosome]. (No1), no gene assigned.
- 6.29786e-07 prot_Q8WVB3 [peroxisome] + pmet_HMR_7528 [lysosome] → chondroitin sulfate C (GalNAc6S-GlcA), degradation product 2 [lysosome] + N-acetylgalactosamine [lysosome]. (No2), no gene assigned.
- 6.29786e-07 prot_P06865 [peroxisome] + pmet_HMR_7528 [lysosome] → chondroitin sulfate C (GalNAc6S-GlcA), degradation product 2 [lysosome] + N-acetylgalactosamine [lysosome]. (No3), no gene assigned.
- 1.00644e-06 prot_Q9UEF7 [peroxisome] + pmet_HMR_7529 [lysosome] → chondroitin sulfate C (GalNAc6S-GlcA), degradation product 3 [lysosome] + glucuronate [lysosome]. (No1), no gene assigned.
- 1.00644e-06 prot_P08236 [peroxisome] + pmet_HMR_7529 [lysosome] → chondroitin sulfate C (GalNAc6S-GlcA), degradation product 3 [lysosome] + glucuronate [lysosome]. (No2), no gene assigned.
- 1.56318e-07 prot_P10619 [peroxisome] + pmet_HMR_7530 [lysosome] → chondroitin sulfate C (GalNAc6S-GlcA), degradation product 4 [lysosome] + sulfate [lysosome]. (No1), no gene assigned.
- 7.51984e-05 prot_P34059 [peroxisome] + pmet_HMR_7530 [lysosome] → chondroitin sulfate C (GalNAc6S-GlcA), degradation product 4 [lysosome] + sulfate [lysosome]. (No2), no gene assigned.
- 8.76225e-06 prot_P16278 [peroxisome] + pmet_HMR_7530 [lysosome] → chondroitin sulfate C (GalNAc6S-GlcA), degradation product 4 [lysosome] + sulfate [lysosome]. (No3), no gene assigned.
- 1.20773e-05 prot_Q99519 [peroxisome] + pmet_HMR_7530 [lysosome] → chondroitin sulfate C (GalNAc6S-GlcA), degradation product 4 [lysosome] + sulfate [lysosome]. (No4), no gene assigned.
- 6.29786e-07 prot_P07686 [peroxisome] + pmet_HMR_7531 [lysosome] → chondroitin sulfate C (GalNAc6S-GlcA), degradation product 5 [lysosome] + N-acetylgalactosamine [lysosome] + sulfate [lysosome]. (No1), no gene assigned.
- 6.29786e-07 prot_Q8WVB3 [peroxisome] + pmet_HMR_7531 [lysosome] → chondroitin sulfate C (GalNAc6S-GlcA), degradation product 5 [lysosome] + N-acetylgalactosamine [lysosome] + sulfate [lysosome]. (No2), no gene assigned.
- 6.29786e-07 prot_P06865 [peroxisome] + pmet_HMR_7531 [lysosome] → chondroitin sulfate C (GalNAc6S-GlcA), degradation product 5 [lysosome] + N-acetylgalactosamine [lysosome] + sulfate [lysosome]. (No3), no gene assigned.
- 6.29786e-07 prot_P07686 [peroxisome] + pmet_HMR_7532 [lysosome] → chondroitin sulfate C (GalNAc6S-GlcA), degradation product 5 [lysosome] + N-acetylgalactosamine [lysosome]. (No1), no gene assigned.
- 6.29786e-07 prot_Q8WVB3 [peroxisome] + pmet_HMR_7532 [lysosome] → chondroitin sulfate C (GalNAc6S-GlcA), degradation product 5 [lysosome] + N-acetylgalactosamine [lysosome]. (No2), no gene assigned.
- 6.29786e-07 prot_P06865 [peroxisome] + pmet_HMR_7532 [lysosome] → chondroitin sulfate C (GalNAc6S-GlcA), degradation product 5 [lysosome] + N-acetylgalactosamine [lysosome]. (No3), no gene assigned.
- 1.56318e-07 prot_P10619 [peroxisome] + pmet_HMR_7542 [lysosome] → chondroitin sulfate D (GlcNAc6S-GlcA2S), degradation product 1 [lysosome] + sulfate [lysosome]. (No1), no gene assigned.
- 7.51984e-05 prot_P34059 [peroxisome] + pmet_HMR_7542 [lysosome] → chondroitin sulfate D (GlcNAc6S-GlcA2S), degradation product 1 [lysosome] + sulfate [lysosome]. (No2), no gene assigned.
- 8.76225e-06 prot_P16278 [peroxisome] + pmet_HMR_7542 [lysosome] → chondroitin sulfate D (GlcNAc6S-GlcA2S), degradation product 1 [lysosome] + sulfate [lysosome]. (No3), no gene assigned.
- 1.20773e-05 prot_Q99519 [peroxisome] + pmet_HMR_7542 [lysosome] → chondroitin sulfate D (GlcNAc6S-GlcA2S), degradation product 1 [lysosome] + sulfate [lysosome]. (No4), no gene assigned.
- 6.29786e-07 prot_P07686 [peroxisome] + pmet_HMR_7543 [lysosome] → chondroitin sulfate D (GlcNAc6S-GlcA2S), degradation product 2 [lysosome] + N-acetylgalactosamine [lysosome] + sulfate [lysosome]. (No1), no gene assigned.
- 6.29786e-07 prot_Q8WVB3 [peroxisome] + pmet_HMR_7543 [lysosome] → chondroitin sulfate D (GlcNAc6S-GlcA2S), degradation product 2 [lysosome] + N-acetylgalactosamine [lysosome] + sulfate [lysosome]. (No2), no gene assigned.
- 6.29786e-07 prot_P06865 [peroxisome] + pmet_HMR_7543 [lysosome] → chondroitin sulfate D (GlcNAc6S-GlcA2S), degradation product 2 [lysosome] + N-acetylgalactosamine [lysosome] + sulfate [lysosome]. (No3), no gene assigned.
- 6.29786e-07 prot_P07686 [peroxisome] + pmet_HMR_7544 [lysosome] → chondroitin sulfate D (GlcNAc6S-GlcA2S), degradation product 2 [lysosome] + N-acetylgalactosamine [lysosome]. (No1), no gene assigned.
- 6.29786e-07 prot_Q8WVB3 [peroxisome] + pmet_HMR_7544 [lysosome] → chondroitin sulfate D (GlcNAc6S-GlcA2S), degradation product 2 [lysosome] + N-acetylgalactosamine [lysosome]. (No2), no gene assigned.
- 6.29786e-07 prot_P06865 [peroxisome] + pmet_HMR_7544 [lysosome] → chondroitin sulfate D (GlcNAc6S-GlcA2S), degradation product 2 [lysosome] + N-acetylgalactosamine [lysosome]. (No3), no gene assigned.
- 1.00644e-06 prot_Q9UEF7 [peroxisome] + pmet_HMR_7546 [lysosome] → chondroitin sulfate D (GlcNAc6S-GlcA2S), degradation product 4 [lysosome] + glucuronate [lysosome]. (No1), no gene assigned.
- 1.00644e-06 prot_P08236 [peroxisome] + pmet_HMR_7546 [lysosome] → chondroitin sulfate D (GlcNAc6S-GlcA2S), degradation product 4 [lysosome] + glucuronate [lysosome]. (No2), no gene assigned.
- 1.56318e-07 prot_P10619 [peroxisome] + pmet_HMR_7547 [lysosome] → chondroitin sulfate D (GlcNAc6S-GlcA2S), degradation product 5 [lysosome] + sulfate [lysosome]. (No1), no gene assigned.
- 7.51984e-05 prot_P34059 [peroxisome] + pmet_HMR_7547 [lysosome] → chondroitin sulfate D (GlcNAc6S-GlcA2S), degradation product 5 [lysosome] + sulfate [lysosome]. (No2), no gene assigned.
- 8.76225e-06 prot_P16278 [peroxisome] + pmet_HMR_7547 [lysosome] → chondroitin sulfate D (GlcNAc6S-GlcA2S), degradation product 5 [lysosome] + sulfate [lysosome]. (No3), no gene assigned.
- 1.20773e-05 prot_Q99519 [peroxisome] + pmet_HMR_7547 [lysosome] → chondroitin sulfate D (GlcNAc6S-GlcA2S), degradation product 5 [lysosome] + sulfate [lysosome]. (No4), no gene assigned.
- 6.29786e-07 prot_P07686 [peroxisome] + pmet_HMR_7548 [lysosome] → chondroitin sulfate D (GlcNAc6S-GlcA2S), degradation product 6 [lysosome] + N-acetylgalactosamine [lysosome] + sulfate [lysosome]. (No1), no gene assigned.
- 6.29786e-07 prot_Q8WVB3 [peroxisome] + pmet_HMR_7548 [lysosome] → chondroitin sulfate D (GlcNAc6S-GlcA2S), degradation product 6 [lysosome] + N-acetylgalactosamine [lysosome] + sulfate [lysosome]. (No2), no gene assigned.
- 6.29786e-07 prot_P06865 [peroxisome] + pmet_HMR_7548 [lysosome] → chondroitin sulfate D (GlcNAc6S-GlcA2S), degradation product 6 [lysosome] + N-acetylgalactosamine [lysosome] + sulfate [lysosome]. (No3), no gene assigned.
- 6.29786e-07 prot_P07686 [peroxisome] + pmet_HMR_7549 [lysosome] → chondroitin sulfate D (GlcNAc6S-GlcA2S), degradation product 6 [lysosome] + N-acetylgalactosamine [lysosome]. (No1), no gene assigned.
- 6.29786e-07 prot_Q8WVB3 [peroxisome] + pmet_HMR_7549 [lysosome] → chondroitin sulfate D (GlcNAc6S-GlcA2S), degradation product 6 [lysosome] + N-acetylgalactosamine [lysosome]. (No2), no gene assigned.
- 6.29786e-07 prot_P06865 [peroxisome] + pmet_HMR_7549 [lysosome] → chondroitin sulfate D (GlcNAc6S-GlcA2S), degradation product 6 [lysosome] + N-acetylgalactosamine [lysosome]. (No3), no gene assigned.
- chondroitin sulfate E (GalNAc4,6diS-GlcA), free chain [lysosome] + H2O [lysosome] + 2.16004e-06 prot_P15848 [peroxisome] → chondroitin sulfate E (GalNAc4,6diS-GlcA), degradation product 1 [lysosome] + sulfate [lysosome]. (No1), no gene assigned.
- 6.29786e-07 prot_P07686 [peroxisome] + pmet_HMR_7559 [lysosome] → chondroitin sulfate E (GalNAc4,6diS-GlcA), degradation product 3 [lysosome] + N-acetylgalactosamine [lysosome] + 2 sulfate [lysosome]. (No1), no gene assigned.
- 3.29569e-06 prot_Q12891 [peroxisome] + pmet_HMR_7559 [lysosome] → chondroitin sulfate E (GalNAc4,6diS-GlcA), degradation product 3 [lysosome] + N-acetylgalactosamine [lysosome] + 2 sulfate [lysosome]. (No2), no gene assigned.
- 3.29569e-06 prot_Q2M3T9 [peroxisome] + pmet_HMR_7559 [lysosome] → chondroitin sulfate E (GalNAc4,6diS-GlcA), degradation product 3 [lysosome] + N-acetylgalactosamine [lysosome] + 2 sulfate [lysosome]. (No3), no gene assigned.
- 3.29569e-06 prot_P38567 [peroxisome] + pmet_HMR_7559 [lysosome] → chondroitin sulfate E (GalNAc4,6diS-GlcA), degradation product 3 [lysosome] + N-acetylgalactosamine [lysosome] + 2 sulfate [lysosome]. (No4), no gene assigned.
- 3.29569e-06 prot_Q12794 [peroxisome] + pmet_HMR_7559 [lysosome] → chondroitin sulfate E (GalNAc4,6diS-GlcA), degradation product 3 [lysosome] + N-acetylgalactosamine [lysosome] + 2 sulfate [lysosome]. (No5), no gene assigned.
- 6.29786e-07 prot_Q8WVB3 [peroxisome] + pmet_HMR_7559 [lysosome] → chondroitin sulfate E (GalNAc4,6diS-GlcA), degradation product 3 [lysosome] + N-acetylgalactosamine [lysosome] + 2 sulfate [lysosome]. (No6), no gene assigned.
- 6.29786e-07 prot_P06865 [peroxisome] + pmet_HMR_7559 [lysosome] → chondroitin sulfate E (GalNAc4,6diS-GlcA), degradation product 3 [lysosome] + N-acetylgalactosamine [lysosome] + 2 sulfate [lysosome]. (No7), no gene assigned.
- 1.56318e-07 prot_P10619 [peroxisome] + pmet_HMR_7560 [lysosome] → chondroitin sulfate E (GalNAc4,6diS-GlcA), degradation product 2 [lysosome] + sulfate [lysosome]. (No1), no gene assigned.
- 7.51984e-05 prot_P34059 [peroxisome] + pmet_HMR_7560 [lysosome] → chondroitin sulfate E (GalNAc4,6diS-GlcA), degradation product 2 [lysosome] + sulfate [lysosome]. (No2), no gene assigned.
- 8.76225e-06 prot_P16278 [peroxisome] + pmet_HMR_7560 [lysosome] → chondroitin sulfate E (GalNAc4,6diS-GlcA), degradation product 2 [lysosome] + sulfate [lysosome]. (No3), no gene assigned.
- 1.20773e-05 prot_Q99519 [peroxisome] + pmet_HMR_7560 [lysosome] → chondroitin sulfate E (GalNAc4,6diS-GlcA), degradation product 2 [lysosome] + sulfate [lysosome]. (No4), no gene assigned.
- 6.29786e-07 prot_P07686 [peroxisome] + pmet_HMR_7561 [lysosome] → chondroitin sulfate E (GalNAc4,6diS-GlcA), degradation product 3 [lysosome] + N-acetylgalactosamine [lysosome]. (No1), no gene assigned.
- 6.29786e-07 prot_Q8WVB3 [peroxisome] + pmet_HMR_7561 [lysosome] → chondroitin sulfate E (GalNAc4,6diS-GlcA), degradation product 3 [lysosome] + N-acetylgalactosamine [lysosome]. (No2), no gene assigned.
- 6.29786e-07 prot_P06865 [peroxisome] + pmet_HMR_7561 [lysosome] → chondroitin sulfate E (GalNAc4,6diS-GlcA), degradation product 3 [lysosome] + N-acetylgalactosamine [lysosome]. (No3), no gene assigned.
- 1.00644e-06 prot_Q9UEF7 [peroxisome] + pmet_HMR_7562 [lysosome] → chondroitin sulfate E (GalNAc4,6diS-GlcA), degradation product 4 [lysosome] + glucuronate [lysosome]. (No1), no gene assigned.
- chondroitin sulfate E (GalNAc4,6diS-GlcA), degradation product 4 [lysosome] + H2O [lysosome] + 2.16004e-06 prot_P15848 [peroxisome] → chondroitin sulfate E (GalNAc4,6diS-GlcA), degradation product 5 [lysosome] + sulfate [lysosome]. (No1), no gene assigned.
- 1.00644e-06 prot_P08236 [peroxisome] + pmet_HMR_7562 [lysosome] → chondroitin sulfate E (GalNAc4,6diS-GlcA), degradation product 4 [lysosome] + glucuronate [lysosome]. (No2), no gene assigned.
- 6.29786e-07 prot_P07686 [peroxisome] + pmet_HMR_7563 [lysosome] → chondroitin sulfate E (GalNAc4,6diS-GlcA), degradation product 7 [lysosome] + N-acetylgalactosamine [lysosome] + 2 sulfate [lysosome]. (No1), no gene assigned.
- 6.29786e-07 prot_Q8WVB3 [peroxisome] + pmet_HMR_7563 [lysosome] → chondroitin sulfate E (GalNAc4,6diS-GlcA), degradation product 7 [lysosome] + N-acetylgalactosamine [lysosome] + 2 sulfate [lysosome]. (No2), no gene assigned.
- 6.29786e-07 prot_P06865 [peroxisome] + pmet_HMR_7563 [lysosome] → chondroitin sulfate E (GalNAc4,6diS-GlcA), degradation product 7 [lysosome] + N-acetylgalactosamine [lysosome] + 2 sulfate [lysosome]. (No3), no gene assigned.
- 1.56318e-07 prot_P10619 [peroxisome] + pmet_HMR_7565 [lysosome] → chondroitin sulfate E (GalNAc4,6diS-GlcA), degradation product 6 [lysosome] + sulfate [lysosome]. (No1), no gene assigned.
- 3.29569e-06 prot_Q12891 [peroxisome] + pmet_HMR_7565 [lysosome] → chondroitin sulfate E (GalNAc4,6diS-GlcA), degradation product 6 [lysosome] + sulfate [lysosome]. (No2), no gene assigned.
- 3.29569e-06 prot_Q2M3T9 [peroxisome] + pmet_HMR_7565 [lysosome] → chondroitin sulfate E (GalNAc4,6diS-GlcA), degradation product 6 [lysosome] + sulfate [lysosome]. (No3), no gene assigned.
- 3.29569e-06 prot_P38567 [peroxisome] + pmet_HMR_7565 [lysosome] → chondroitin sulfate E (GalNAc4,6diS-GlcA), degradation product 6 [lysosome] + sulfate [lysosome]. (No4), no gene assigned.
- 3.29569e-06 prot_Q12794 [peroxisome] + pmet_HMR_7565 [lysosome] → chondroitin sulfate E (GalNAc4,6diS-GlcA), degradation product 6 [lysosome] + sulfate [lysosome]. (No5), no gene assigned.
- 7.51984e-05 prot_P34059 [peroxisome] + pmet_HMR_7565 [lysosome] → chondroitin sulfate E (GalNAc4,6diS-GlcA), degradation product 6 [lysosome] + sulfate [lysosome]. (No6), no gene assigned.
- 8.76225e-06 prot_P16278 [peroxisome] + pmet_HMR_7565 [lysosome] → chondroitin sulfate E (GalNAc4,6diS-GlcA), degradation product 6 [lysosome] + sulfate [lysosome]. (No7), no gene assigned.
- 6.29786e-07 prot_P07686 [peroxisome] + pmet_HMR_7566 [lysosome] → chondroitin sulfate E (GalNAc4,6diS-GlcA), degradation product 7 [lysosome] + N-acetylgalactosamine [lysosome]. (No1), no gene assigned.
- 6.29786e-07 prot_Q8WVB3 [peroxisome] + pmet_HMR_7566 [lysosome] → chondroitin sulfate E (GalNAc4,6diS-GlcA), degradation product 7 [lysosome] + N-acetylgalactosamine [lysosome]. (No2), no gene assigned.
- 6.29786e-07 prot_P06865 [peroxisome] + pmet_HMR_7566 [lysosome] → chondroitin sulfate E (GalNAc4,6diS-GlcA), degradation product 7 [lysosome] + N-acetylgalactosamine [lysosome]. (No3), no gene assigned.
- pmet_HMR_7225 [lysosome] + 7.93651e-05 prot_Q8WWQ2 [peroxisome] → [protein]-L-serine [lysosome] + heparan sulfate, free chain [lysosome]. (No1), no gene assigned.
- H2O [lysosome] + heparan sulfate, free chain [lysosome] + 0.000218581 prot_P15586 [peroxisome] → heparan sulfate, degradation product 1 [lysosome] + sulfate [lysosome]. (No1), no gene assigned.
- H2O [lysosome] + heparan sulfate, degradation product 1 [lysosome] + 7.01459e-10 prot_P51688 [peroxisome] → heparan sulfate, degradation product 2 [lysosome] + sulfate [lysosome]. (No1), no gene assigned.
- pmet_HMR_7225 [lysosome] + 7.93651e-05 prot_Q9Y251 [peroxisome] → [protein]-L-serine [lysosome] + heparan sulfate, free chain [lysosome]. (No2), no gene assigned.